Fructose and mannose metabolism - Paenibacillus sp. IHBB 10380
KEGG pathway pih00051
Organism: Paenibacillus sp. IHBB 10380 (Prokaryotes > Bacteria > Bacilli > Paenibacillus)
Projected from a reference pathway through KEGG orthologs, so not all of it need apply to this organism.
Class: Metabolism > Carbohydrate metabolism

## GDP-Man biosynthesis, Fru-6P => GDP-Man (module M01000, partly present)
1. D-Fructose 6-phosphate <=> D-Mannose 6-phosphate. D-Mannose 6-phosphate <=> D-Fructose 6-phosphate (R00772, EC 5.3.1.8). Catalysed by mannose-6-phosphate isomerase: UB51_15940.
2. D-Mannose 6-phosphate <=> D-Mannose 1-phosphate. Reaction R01818. No gene is listed for this step.
3. D-Mannose 1-phosphate => GDP-mannose. GTP + D-Mannose 1-phosphate <=> Diphosphate + GDP-mannose (R00885, EC 2.7.7.13). Catalysed by mannose-1-phosphate guanylyltransferase: UB51_17890.

## Further reactions
* D-Fructose => D-Fructose 6-phosphate. ATP + D-Fructose <=> ADP + D-Fructose 6-phosphate (R00760, EC 2.7.1.4). Catalysed by fructokinase: UB51_15605.
* D-Fructose 6-phosphate => D-Fructose 1,6-bisphosphate. ATP + D-Fructose 6-phosphate <=> ADP + D-Fructose 1,6-bisphosphate (R00756, EC 2.7.1.11). Catalysed by 6-phosphofructokinase 1: UB51_14325.
* D-Fructose 1,6-bisphosphate <=> D-Glyceraldehyde 3-phosphate. D-Fructose 1,6-bisphosphate <=> Glycerone phosphate + D-Glyceraldehyde 3-phosphate (R01068, EC 4.1.2.13). Catalysed by fructose-bisphosphate aldolase, class II: UB51_22675.
* D-Glyceraldehyde 3-phosphate <=> Glycerone phosphate (R01015, EC 5.3.1.1). Catalysed by triosephosphate isomerase (TIM): tpiA (UB51_22990).
* D-Fructose 1-phosphate <=> Glycerone phosphate + D-Glyceraldehyde (R02568, EC 4.1.2.13). Catalysed by fructose-bisphosphate aldolase, class II: UB51_22675.
* 1,4-beta-D-Mannan => D-Mannose. 1,4-beta-D-Mannan + (n-1) H2O <=> n D-Mannose (R01332, EC 3.2.1.78). Catalysed by mannan endo-1,4-beta-mannosidase: UB51_17340.
* D-Sorbitol <=> D-Fructose. D-Sorbitol + NAD+ <=> D-Fructose + NADH + H+ (R00875, EC 1.1.1.14). Catalysed by L-iditol 2-dehydrogenase: UB51_25385.
* alpha-D-Glucose <=> D-Fructose (R00878, EC 5.3.1.5). Catalysed by xylose isomerase: UB51_18710.
* L-Fuculose 1-phosphate => (S)-Lactaldehyde + Glycerone phosphate. L-Fuculose 1-phosphate <=> Glycerone phosphate + (S)-Lactaldehyde (R02262, EC 4.1.2.17). Catalysed by L-fuculose-phosphate aldolase: UB51_18950.
* D-Allose 6-phosphate <=> D-Allulose 6-phosphate (R09030, EC 5.3.1.6). Catalysed by ribose 5-phosphate isomerase B: UB51_20365.
